One subsystem of AGORA2 Escherichia coli STEC S1191, a genome-scale metabolic model of Escherichia coli STEC S1191, version 2.01: 3 reactions and 2 genes.

1. 6, 7-Dihydropteridine Reductase, EC 1.5.1.34
   6,7-dihydrobiopterin + proton + Nicotinamide adenine dinucleotide - reduced -> Nicotinamide adenine dinucleotide + 5,6,7,8-tetrahydrobiopterin  (cytosol)
   Genes: BC61_RS19295

2. GTP Cyclohydrolase I, EC 3.5.4.16
   GTP + Water -> 7,8-dihydroneopterin 3-triphosphate(4-) + Formate + proton  (cytosol)
   Genes: 754090.3.2920_1.peg

3. NADPH:6, 7-Dihydropteridine Oxidoreductase Ec:1.5.1.34
   6,7-dihydrobiopterin + proton + Nicotinamide adenine dinucleotide phosphate - reduced -> Nicotinamide adenine dinucleotide phosphate + 5,6,7,8-tetrahydrobiopterin  (cytosol)
   Genes: BC61_RS19295

Subsystem: Tetrahydrobiopterin metabolism